bg11-EX_photon_e127.48-EX_fe2_e6.61eminus05-EX_fe3_e6.02eminus05-wt_28h_mv_30Context_Model (extrevaro/e-merlin): tRNA charging
Organism: an organism or community that the file does not name
6 reactions and 7 genes.
The model file names no subsystems; reactions are grouped by the subsystem or pathway that their identifiers have in BiGG, VMH, KEGG or MetaCyc, so a group may be only a fragment of its pathway.

reaction | equation | compartment | EC | gene rule | PMID
ARGTRS: Arginyl-tRNA synthetase | ATP C10H12N5O13P3 + L-Arginine + TRNA(Arg) => Diphosphate + AMP C10H12N5O7P + L-Arginyl-tRNA(Arg) | cytosol | 6.1.1.19 | SGL_RS16720 | -
ASNTRS: Asparaginyl-tRNA synthetase | ATP C10H12N5O13P3 + L-Asparagine + TRNA Asn C10H17O10PR2 => Diphosphate + AMP C10H12N5O7P + L-Asparaginyl-tRNA(Asn) | cytosol | 6.1.1.22 | SGL_RS16775 | -
CYSTRS: Cysteinyl-tRNA synthetase | ATP C10H12N5O13P3 + L-Cysteine + TRNA(Cys) => Diphosphate + AMP C10H12N5O7P + L-Cysteinyl-tRNA(Cys) | cytosol | 6.1.1.15, 6.1.1.16 | SGL_RS11450 | -
METTRS: Methionyl-tRNA synthetase | ATP C10H12N5O13P3 + L-Methionine + TRNA(Met) => Diphosphate + AMP C10H12N5O7P + L-Methionyl-tRNA (Met) | cytosol | 6.1.1.10 | SGL_RS14365 | -
THRTRS: Threonyl-tRNA synthetase | ATP C10H12N5O13P3 + L-Threonine + TRNA(Thr) => Diphosphate + AMP C10H12N5O7P + L-Threonyl-tRNA(Thr) | cytosol | 6.1.1.3 | SGL_RS15335 | -
TYRTRS: Tyrosyl-tRNA synthetase | ATP C10H12N5O13P3 + L-Tyrosine + TRNA(Tyr) => Diphosphate + AMP C10H12N5O7P + L-Tyrosyl-tRNA(Tyr) | cytosol | 6.1.1.1 | SGL_RS04920 or SGL_RS04935 | -

Genes: SGL_RS16720, SGL_RS16775, SGL_RS11450, SGL_RS14365, SGL_RS15335, SGL_RS04920, SGL_RS04935